Sulfur metabolism - Pseudomonas solani PSBB082
KEGG pathway psob00920
Organism: Pseudomonas solani PSBB082 (Prokaryotes > Bacteria > other Gammaproteobacteria > Pseudomonas)
Projected from a reference pathway through KEGG orthologs, so not all of it need apply to this organism.
Only part of this genome's gene assignments is listed here.
Class: Metabolism > Energy metabolism

[Reactions]
Sulfate <=> Adenylyl sulfate. ATP + Sulfate <=> Diphosphate + Adenylyl sulfate (R00529, EC 2.7.7.4). Catalysed by sulfate adenylyltransferase subunit 2: cysD (ACSC9U_19780).
3-(Methylthio)propanoyl-CoA => 3-(Methylthio)acryloyl-CoA. 3-(Methylthio)propanoyl-CoA + Acceptor <=> 3-(Methylthio)acryloyl-CoA + Reduced acceptor (R11130, EC 1.3.99.41). Catalysed by 3-(methylsulfanyl)propanoyl-CoA dehydrogenase: ACSC9U_04720.
L-Serine => O-Acetyl-L-serine. L-Serine + Acetyl-CoA <=> O-Acetyl-L-serine + CoA (R00586, EC 2.3.1.30). Catalysed by serine O-acetyltransferase: cysE (ACSC9U_01310).
L-Homoserine => O-Succinyl-L-homoserine. Succinyl-CoA + L-Homoserine <=> CoA + O-Succinyl-L-homoserine (R01777, EC 2.3.1.46). Catalysed by homoserine O-acetyltransferase/O-succinyltransferase: metX (ACSC9U_27630).
Dimethyl sulfone => Methanesulfonic acid. Dimethyl sulfone + 2 Reduced FMN + 2 Oxygen <=> Methanesulfonic acid + Formaldehyde + 2 FMN + 2 H2O (R10203, EC 1.14.14.35). Catalysed by dimethylsulfone monooxygenase: sfnG (ACSC9U_12625).

[Other genes on the map]
tauB (ACSC9U_24200): taurine transport system ATP-binding protein [K10831; EC 7.6.2.7]
